tetrahydromonapterin biosynthesis in an organism or community that the file does not name
Subsystem of CFT073 (PaulineGHG/aucomana), a genome-scale metabolic model of an organism or community that the file does not name. It holds 3 reactions and 4 genes.

1. GTP cyclohydrolase I (GTP-CYCLOHYDRO-I-RXN)
   GTP + H2O -> H+ + formate + 7,8-dihydroneopterin 3'-triphosphate  (cytosol)
   Genes: (c2688) or (c3360)

2. D-erythro-7,8-dihydroneopterin triphosphate epimerase (H2NTPEPIM-RXN)
   7,8-dihydroneopterin 3'-triphosphate <-> 7,8-dihydromonapterin triphosphate  (cytosol)
   Genes: c2846

3. RXN0-6367
   H+ + 7,8-dihydromonapterin + NADPH -> 5,6,7,8-tetrahydromonapterin + NADP+  (cytosol)
   Genes: c1998